De Novo Triacylglycerol Biosynthesis TG(i-22:0/17:0/a-13:0) (SMP0111568, PW112611)

Organism: Bos taurus
Category: Metabolic
Propagated by homology from PW042670

Reactions and transport:
1. NADH + Dihydroxyacetone phosphate + Hydrogen Ion => NAD + Glycerol 3-phosphate; enzyme: Glycerol-3-phosphate dehydrogenase [NAD(+)], cytoplasmic (GPD1)
2. Isodocosanoyl-CoA + Glycerol 3-phosphate => Coenzyme A + LPA(i-22:0/0:0); enzyme: Dihydroxyacetone phosphate acyltransferase (GNPAT)
3. Transport: LPA(i-22:0/0:0) [Mitochondrial Outer Membrane] => LPA(i-22:0/0:0) [Endoplasmic Reticulum Membrane]
4. Heptadecanoyl-CoA + LPA(i-22:0/0:0) => Coenzyme A + PA(i-22:0/17:0); enzyme: 1-acyl-sn-glycerol-3-phosphate acyltransferase alpha (AGPAT1)
5. Water + PA(i-22:0/17:0) => DG(i-22:0/17:0/0:0) + Phosphate; enzyme: Lipin 1 (LPIN1)
6. DG(i-22:0/17:0/0:0) + Anteisotridecanoyl-CoA => Coenzyme A + TG(i-22:0/17:0/a-13:0); enzyme: Diacylglycerol O-acyltransferase 1 (DGAT1)

Linked pathways:
Glycolysis via Dihydroxyacetone phosphate

Proteins:
Glycerol-3-phosphate dehydrogenase [NAD(+)], cytoplasmic (GPD1, Q5EA88); Dihydroxyacetone phosphate acyltransferase (GNPAT, A4IF87); Lipin 1 (LPIN1, E1BPE8); Diacylglycerol O-acyltransferase 1 (DGAT1, Q8MK44); 1-acyl-sn-glycerol-3-phosphate acyltransferase alpha (AGPAT1, Q95JH2)

Metabolites:
Anteisotridecanoyl-CoA; Coenzyme A; DG(i-22:0/17:0/0:0); Dihydroxyacetone phosphate; Glycerol 3-phosphate; Heptadecanoyl-CoA; Hydrogen Ion; Isodocosanoyl-CoA; LPA(i-22:0/0:0); NAD; NADH; PA(i-22:0/17:0); Phosphate; TG(i-22:0/17:0/a-13:0); Water

Summary:
A triglyceride (TG, triacylglycerol, TAG, or triacylglyceride) is an ester derived from glycerol and three fatty acids. Triglycerides are the main constituents of body fat in humans and other animals, as well as vegetable fat. They are also present in the blood to enable the bidirectional transference of adipose fat and blood glucose from the liver, and are a major component of human skin oils (Wikipedia). De novo biosynthesis of triglycerides is also known as the phosphatidic acid pathway, and it is mainly associated with the liver and adipose tissue. All membrane-localized enzymes are coloured dark green in the image. First, dihydroxyacetone phosphate (or glycerone phosphate) from glycolysis is used by the cytosolic enzyme glycerol-3-phosphate dehydrogenase [NAD(+)] to synthesize sn-glycerol 3-phosphate. Second, the mitochondrial outer membrane enzyme glycerol-3-phosphate acyltransferase esterifies an acyl-group to the sn-1 position of sn-glycerol 3-phosphate to form 1-acyl-sn-glycerol 3-phosphate (lysophosphatidic acid or LPA). The next three steps are localized to the endoplasmic reticulum membrane. The enzyme 1-acyl-sn-glycerol-3-phosphate acyltransferase converts LPA into phosphatidic acid (1,2-diacyl-sn-glycerol 3-phosphate) by esterifying an acyl-group to the sn-2 position of the glycerol backbone. Next, magnesium-dependent phosphatidate phosphatase catalyzes the conversion of phosphatidic acid into diacylglycerol. Last, the enzyme diacylglycerol O-acyltransferase synthesizes triacylglycerol from diacylglycerol and a fatty acyl-CoA.

References:
PMID 8944226